909952.3 (emmamglass/PATHGENN): Fructose and mannose metabolism
Organism: Cutibacterium acnes 266
14 reactions and 29 genes.
The model file names no subsystems; reactions are grouped by the subsystem or pathway that their identifiers have in BiGG, VMH, KEGG or MetaCyc, so a group may be only a fragment of its pathway.
Identifiers like paw:PAZ_c15710 are KEGG genes, often of other species, which seem to stand in for this genome's matching genes.

1. Protein-N(pai)-phosphohistidine:sugar N(pai)-phosphotransferase (rxn06983_c), EC 2.7.1.69
   Sorbitol + Protein N-pros-phosphohistidine ⇌ D-mannitol-1-phosphate + Protein histidine  (cytosol)
   Genes: paw:PAZ_c15710 or pav:TIA2EST22_01785 or paw:PAZ_c15700 or pac:PPA1486

2. Protein-N(pai)-phosphohistidine:sugar N(pai)-phosphotransferase (rxn06348_c), EC 2.7.1.69
   D-Fructose + Protein N-pros-phosphohistidine ⇌ D-fructose-1-phosphate + Protein histidine  (cytosol)
   Genes: pac:PPA0142 or pac:PPA2232 or pac:PPA2233

3. D-Fructose 1-phosphate D-glyceraldehyde-3-phosphate-lyase (rxn38459_c), EC 4.1.2.13
   D-fructose-1-phosphate ⇌ D-Glyceraldehyde + Glycerone-phosphate  (cytosol)
   Genes: paw:PAZ_c21000 or pak:HMPREF0675_5089

4. L-Fuculose-1-Phosphate Lactaldehyde-Lyase (rxn31851_c), EC 4.1.2.17
   L-Fuculose1-phosphate ⇌ Glycerone-phosphate + L-Lactaldehyde  (cytosol)
   Genes: tpy:CQ11_03105

5. ATP:D-glyceraldehyde 3-phosphotransferase (rxn00780_c), EC 2.7.1.28
   ATP + D-Glyceraldehyde ⇌ ADP + H+ + Glyceraldehyde3-phosphate  (cytosol)
   Genes: pak:HMPREF0675_3688

6. Protein-N(pai)-phosphohistidine:sugar N(pai)-phosphotransferase (rxn06224_c), EC 2.7.1.69
   D-Mannitol + Protein N-pros-phosphohistidine ⇌ 1-O-phosphonato-D-mannitol + Protein histidine  (cytosol)
   Genes: dat:HRM2_08670 or pax:TIA2EST36_04550

7. beta-D-Fructan fructohydrolase (rxn15088_c), EC 3.2.1.80
   Levan + H2O ⇌ D-Fructose  (cytosol)
   Genes: marf:CJ739_2575

8. D-Glucitol:NAD+ 2-oxidoreductase (rxn00634_c), EC 1.1.1.124, 1.1.1.138, 1.1.1.14
   NAD + Sorbitol ⇌ NADH + H+ + D-Fructose  (cytosol)
   Genes: pad:TIIST44_04755 or pak:HMPREF0675_3976 or pac:PPA0621

9. D-Mannose 6-phosphate 1,6-phosphomutase (rxn32754_c), EC 5.4.2.8
   D-Mannose1-phosphate ⇌ D-mannose-6-phosphate  (cytosol)
   Genes: acij:JS278_02585 or pak:HMPREF0675_4776

10. D-mannose-6-phosphate aldose-ketose-isomerase (rxn32684_c), EC 5.3.1.8
   D-mannose-6-phosphate ⇌ 6-O-phosphonato-beta-D-fructofuranose  (cytosol)
   Genes: paw:PAZ_c04670 or pac:PPA0008 or ace:Acel_0467

11. Diphosphate:Beta-D-Fructose-6-Phosphate 1-Phosphotransferase (rxn15298_c), EC 2.7.1.90
   PPi + 6-O-phosphonato-beta-D-fructofuranose ⇌ Phosphate + H+ + 1,6-di-O-phosphonato-beta-D-fructofuranose  (cytosol)
   Genes: paw:PAZ_c11390 or pcn:TIB1ST10_00465

12. L-Fucose Aldose-Ketose-Isomerase (rxn02263_c), EC 5.3.1.25, 5.3.1.3
   L-Fucose ⇌ L-Fuculose  (cytosol)
   Genes: pav:TIA2EST22_03075 or aos:AXE84_00180

13. D-Allose-6-Phosphate Aldose-Ketose-Isomerase (rxn08113_c), EC 5.3.1.-
   D-Allose 6-phosphate ⇌ Allulose 6-phosphate  (cytosol)
   Genes: pak:HMPREF0675_4661 or pac:PPA2324

14. Mannose-1-Phosphate Guanylyltransferase (rxn33633_c), EC 2.7.7.13
   GTP + D-Mannose1-phosphate → PPi + GDP-mannose  (cytosol)
   Genes: pak:HMPREF0675_4747